Path2Models BMID000000142472: Lysine biosynthesis
Organism: Chlamydia trachomatis E/SotonE8
12 reactions and 16 genes.
The model assigns no subsystems; reactions are grouped by the KEGG pathway of their KEGG reaction, so a group may be only a fragment of its pathway. Arrows are two-way because the pipeline did not curate directions.

- ATP + L-aspartate(1-) ⇌ 4-phosphonato-L-aspartic acid(2-) + ADP in the intracellular. ATP:L-aspartate 4-phosphotransferase (EC 2.7.2.4), encoded by SOTONE8_00387 or MetaCyc_GJU4_383_MONOMER or MetaCyc_GJU4_713_MONOMER.
- H(+) + 4-phosphonato-L-aspartic acid(2-) + NADPH ⇌ L-aspartate 4-semialdehyde + NADP(+) + phosphate in the intracellular. L-Aspartate-4-semialdehyde:NADP+ oxidoreductase (phosphorylating) (EC 1.2.1.11), encoded by SOTONE8_00388 or MetaCyc_GJU4_384_MONOMER.
- pyruvate + L-aspartate 4-semialdehyde ⇌ H(+) + H2O + (4S)-4-hydroxy-2,3,4,5-tetrahydro-(2S)-dipicolinate in the intracellular. L-aspartate-4-semialdehyde hydro-lyase [adding pyruvate and cyclizing; (2S,4S)-4-hydroxy-2,3,4,5-tetrahydrodipicolinate-forming] (EC 4.3.3.-, 4.3.3.7), encoded by SOTONE8_00386 or MetaCyc_GJU4_382_MONOMER.
- H(+) + L-aspartate 4-semialdehyde + NADPH ⇌ L-homoserine zwitterion + NADP(+) in the intracellular. L-homoserine:NADP+ oxidoreductase (EC 1.1.1.3), encoded by MetaCyc_GJU4_383_MONOMER.
- H(+) + NADPH + (S)-2,3-dihydrodipicolinate ⇌ (S)-2,3,4,5-tetrahydrodipicolinate(2-) + NADP(+) in the intracellular. 2,3,4,5-Tetrahydrodipicolinate:NADP+ oxidoreductase (EC 1.3.1.26), encoded by SOTONE8_00389.
- H(+) + H2O + (S)-2,3,4,5-tetrahydrodipicolinate(2-) + L-glutamate ⇌ 2-oxoglutarate + (2S,6S)-2,6-diaminopimelic acid dizwitterion in the intracellular. LL-2,6-diaminoheptanedioate:2-oxoglutarate aminotransferase (EC 2.6.1.83), encoded by SOTONE8_00416 or MetaCyc_GJU4_412_MONOMER.
- (2S,6S)-2,6-diaminopimelic acid dizwitterion ⇌ meso-2,6-diaminopimelic acid dizwitterion in the intracellular. LL-2,6-Diaminoheptanedioate 2-epimerase (EC 5.1.1.7), encoded by SOTONE8_00460 or MetaCyc_GJU4_456_MONOMER.
- H(+) + UDP-N-acetylmuramoyl-L-alanyl-D-gamma-glutamyl-meso-2,6-diaminoheptanedioate(4-) + ADP + phosphate ⇌ ATP + meso-2,6-diaminopimelic acid dizwitterion + UDP-N-acetylmuramoyl-L-alanyl-D-glutamate(4-) in the intracellular. UDP-N-acetylmuramoyl-L-alanyl-D-glutamate:(L)-meso-2,6-diaminoheptanedioate gamma-ligase (ADP-forming) (EC 6.3.2.13), encoded by SOTONE8_00283 or MetaCyc_GJU4_283_MONOMER.
- H(+) + meso-2,6-diaminopimelic acid dizwitterion ⇌ CO(2) + L-lysinium(1+) in the intracellular. meso-2,6-diaminoheptanedioate carboxy-lyase (L-lysine-forming) (EC 4.1.1.20), no gene assigned.
- H(+) + NADH(2-) + (S)-2,3-dihydrodipicolinate ⇌ (S)-2,3,4,5-tetrahydrodipicolinate(2-) + NAD(+) in the intracellular. 2,3,4,5-Tetrahydrodipicolinate:NAD+ oxidoreductase (EC 1.3.1.26), encoded by SOTONE8_00389.
- H(+) + H2O + (S)-2,3,4,5-tetrahydrodipicolinate(2-) ⇌ (S)-2-amino-6-oxopimelate in the intracellular. R04336 (EC 3.5.99.-), no gene assigned.
- H(+) + UDP-N-acetylmuramoyl-L-alanyl-D-glutamyl-6-carboxy-L-lysyl-D-alanyl-D-alanine + ADP + phosphate ⇌ UDP-N-acetylmuramoyl-L-alanyl-D-gamma-glutamyl-meso-2,6-diaminoheptanedioate(4-) + ATP + D-alanyl-D-alanine in the intracellular. UDP-N-acetylmuramoyl-L-alanyl-D-glutamyl-meso-2,6-diaminoheptanedioate:D-alanyl-D-alanine ligase(ADP-forming) (EC 6.3.2.10, 6.3.2.15), encoded by SOTONE8_00815 or MetaCyc_GJU4_805_MONOMER.